Gut microbiome atlas model msp_0700: One carbon pool by folate
Organism: Megasphaera sp. ASD88 & An286 & AJH120 (metagenomic species pangenome msp_0700)
16 reactions.
The model file names no subsystems; reactions are grouped by the subsystem or pathway that their identifiers have in BiGG, VMH, KEGG or MetaCyc, so a group may be only a fragment of its pathway.

1. 5,6,7,8-Tetrahydrofolate:NAD+ oxidoreductase, EC 1.5.1.3
   NADH + H+ + Dihydrofolate → NAD + Tetrahydrofolate  (cytosol)

2. Formate:tetrahydrofolate ligase (ADP-forming), EC 3.5.4.9, 6.3.4.3
   ATP + Formate + Tetrahydrofolate → ADP + Phosphate + 10-Formyltetrahydrofolate  (cytosol)

3. 5,10-Methenyltetrahydrofolate 5-hydrolase(decyclizing), EC 3.5.4.9, 6.3.4.3
   H2O + 5-10-Methenyltetrahydrofolate ⇌ H+ + 10-Formyltetrahydrofolate  (cytosol)

4. 10-Formyltetrahydrofolate:L-methionyl-tRNA N-formyltransferase, EC 2.1.2.9
   10-Formyltetrahydrofolate + L-Methionyl-tRNA → H+ + Tetrahydrofolate + N-Formylmethionyl-tRNA  (cytosol)

5. dihydrofolate reductase, EC 1.5.1.3
   2 NADP + Tetrahydrofolate → 2 NADPH + 2 H+ + Folate  (cytosol)

6. 5,6,7,8-Tetrahydrofolate:NAD+ oxidoreductase, EC 1.5.1.3
   2 NAD + Tetrahydrofolate ⇌ 2 NADH + 2 H+ + Folate  (cytosol)

7. 5,6,7,8-Tetrahydrofolate:NADP+ oxidoreductase, EC 1.5.1.3
   NADPH + H+ + Dihydrofolate → NADP + Tetrahydrofolate  (cytosol)

8. 5,10-methylenetetrahydrofolate:NADP+ oxidoreductase, EC 1.5.1.5
   NADP + 5-10-Methylenetetrahydrofolate ⇌ NADPH + 5-10-Methenyltetrahydrofolate  (cytosol)

9. rxn03005, EC 2.1.2.2
   H2O + 5-10-Methenyltetrahydrofolate + GAR → 2 H+ + Tetrahydrofolate + N-Formyl-GAR  (cytosol)

10. 5-methyltetrahydrofolate:NADP+ oxidoreductase, EC 1.5.1.20, 1.7.99.5
   NADPH + H+ + 5-10-Methylenetetrahydrofolate → NADP + 5-Methyltetrahydrofolate  (cytosol)

11. Dihydrofolate:NAD+ oxidoreductase, EC 1.5.1.3
   NAD + Dihydrofolate → NADH + H+ + Folate  (cytosol)

12. Dihydrofolate:NADP+ oxidoreductase, EC 1.5.1.3
   NADP + Dihydrofolate → NADPH + H+ + Folate  (cytosol)

13. 5-Formyltetrahydrofolate cyclo-ligase (ADP-forming), EC 6.3.3.2
   ATP + 5-Formyltetrahydrofolate → ADP + Phosphate + 5-10-Methenyltetrahydrofolate  (cytosol)

14. 5-Formiminotetrahydrofolate ammonia-lyase (cyclizing), EC 4.3.1.4
   2 H+ + 5-Formiminotetrahydrofolate → NH3 + 5-10-Methenyltetrahydrofolate  (cytosol)

15. 5-Formyltetrahydrofolate:L-glutamate N-formiminotransferase, EC 2.1.2.5
   L-Glutamate + 5-Formyltetrahydrofolate → H+ + Tetrahydrofolate + N-Formyl-L-glutamate  (cytosol)

16. 5-methyltetrahydrofolate:NAD+ oxidoreductase, EC 1.5.1.20
   NADH + H+ + 5-10-Methylenetetrahydrofolate → NAD + 5-Methyltetrahydrofolate  (cytosol)